One subsystem of AGORA2 Klebsiella pneumoniae UHKPC09, a genome-scale metabolic model of Klebsiella pneumoniae UHKPC09, version 2.01: 3 reactions and 6 genes.
Reactions are grouped by the subsystem they have in other AGORA2 strains.

1. Superoxide Dismutase, EC 1.15.1.1
   2 H+ + 2 superoxide -> Hydrogen peroxide + O2  (cytoplasm)
   Genes: HK31_RS10280 or HK31_RS14975 or HK31_RS14930

2. hydrogen peroxide reductase (thioredoxin), EC 1.11.1.7
   Hydrogen peroxide + Reduced thioredoxin -> 2 H2O + Oxidized thioredoxin  (cytoplasm)
   Genes: HK31_RS12345

3. Hydrogen-Peroxide:Hydrogen-Peroxide Oxidoreductase Ec:1.11.1.6
   2 Hydrogen peroxide -> 2 H2O + O2  (cytoplasm)
   Genes: HK31_RS23635 or HK31_RS10860 or HK31_RS23635 or HK31_RS10860

Genes: HK31_RS10280, HK31_RS14975, HK31_RS14930, HK31_RS12345, HK31_RS23635, HK31_RS10860

Subsystem: ROS detoxification